Exchange and demand reactions in an organism or community that the file does not name
Subsystem of bc1010 (lanl/metconsin), a genome-scale metabolic model of an organism or community that the file does not name. It holds 91 reactions.

Boundary reactions, cytosol, enters the system: Protein biosynthesis; RNA transcription.

Boundary reactions, extracellular space, both ways: L-Lysine; UMP; K+; Cl-; TRHL; Nicotinamide ribonucleotide; L-Arginine; Mg; CO2; Niacin; Myristic acid; Glycine; H2O; Carnitine; NADP; ddca; Sulfate; Deoxyguanosine; NH3; 2-Oxoglutarate; Adenosine; L-Asparagine; Ca2+; Chorismate; Folate; L-Leucine; Succinate; AMP; L-Cysteine; L-Threonine; Methanol; CMP; Enterobactin; L-Aspartate; L-Glutamate; fe3; L-Serine; BET; Deoxycytidine; BIOT; Glycerol; L-Malate; TTP; 4-Hydroxybenzoate; 5-Aminolevulinate; Spermidine; L-Phenylalanine; L-Isoleucine; Fe-enterochlin; CoA; O2; S-Adenosyl-L-methionine; D-Glucose; Cbl; Fumarate; Acetate; Nitrate; Zn2+; Oxidized glutathione; dATP; L-Histidine; Ala-Ala; L-Valine; Heme; L-Tyrosine; Riboflavin; H+; GTP; Pyridoxal; L-Alanine; Mn2+; L-Methionine; L-Tryptophan; PAN; D-Arabinose; Cu2+; dGTP; Na+; Thiamin; Putrescine; gamma-butyrobetaine; L-Glutamine; L-Inositol; meso-2,6-Diaminopimelate; L-Proline; 1,2-Diacyl-sn-glycerol dioctadecanoyl; Co2+; Nitrite.

Boundary reactions, cytosol, leaves the system: Biomass.